One subsystem of filtered-Reactions.tbl (DriesClose/Validation-PaRMMoSaHN), a genome-scale metabolic model of an organism or community that the file does not name: 23 reactions and 5 genes.

- H2O + NADP + 2,5-Dioxopentanoate <=> 2 H+ + 2-Oxoglutarate + NADPH in the cytosol. 2,5-dioxopentanoate:NADP+ 5-oxidoreductase (EC 1.2.1.26), encoded by HFBJIN_04055 or HFBJIN_10130 or HFBJIN_11770 or HFBJIN_13430 or HFBJIN_25270.
- H2O + NAD + Acetaldehyde => 2 H+ + NADH + Acetate in the cytosol. Acetaldehyde:NAD+ oxidoreductase (EC 1.2.1.5), encoded by HFBJIN_04055 or HFBJIN_10130 or HFBJIN_11770 or HFBJIN_13430 or HFBJIN_25270.
- 2 H+ + NADH + beta-Alanine <=> H2O + NAD + 3-Aminopropanal in the cytosol. 3-aminopropanal:NAD+ oxidoreductase (EC 1.2.1.19, 1.5.1.35), encoded by HFBJIN_04055 or HFBJIN_10130 or HFBJIN_11770 or HFBJIN_13430 or HFBJIN_25270.
- H2O + NAD + D-Glyceraldehyde => 2 H+ + NADH + Glycerate in the cytosol. D-Glyceraldehyde:NAD+ oxidoreductase (EC 1.2.1.3, 1.1.1.70), encoded by HFBJIN_04055 or HFBJIN_10130 or HFBJIN_11770 or HFBJIN_13430 or HFBJIN_25270.
- H2O + NADP + 4-Aminobutanal => 2 H+ + NADPH + GABA in the cytosol. 4-Aminobutyraldehyde:NAD+ oxidoreductase (EC 1.2.1.3, 1.1.1.70), encoded by HFBJIN_04055 or HFBJIN_10130 or HFBJIN_11770 or HFBJIN_13430 or HFBJIN_25270.
- H2O + NAD + 4-Aminobutanal => 2 H+ + NADH + GABA in the cytosol. 4-aminobutanal:NAD+ 1-oxidoreductase (EC 1.2.1.19, 1.5.1.35), encoded by HFBJIN_04055 or HFBJIN_10130 or HFBJIN_11770 or HFBJIN_13430 or HFBJIN_25270.
- H2O + NAD + Indoleacetaldehyde <=> 2 H+ + NADH + Indoleacetate in the cytosol. Indole-3-acetaldehyde:NAD+ oxidoreductase (EC 1.2.1.3, 1.1.1.70), encoded by HFBJIN_04055 or HFBJIN_10130 or HFBJIN_11770 or HFBJIN_13430 or HFBJIN_25270.
- H2O + NAD + 2-Propyn-1-al <=> 2 H+ + NADH + Propynoate in the cytosol. 2-Propyn-1-al:NAD+ oxidoreductase (EC 1.2.1.3, 1.1.1.70), encoded by HFBJIN_04055 or HFBJIN_10130 or HFBJIN_11770 or HFBJIN_13430 or HFBJIN_25270.
- 2 H2O + NAD + Glucurone => 3 H+ + NADH + D-Glucarate in the cytosol. D-Glucuronolactone:NAD+ oxidoreductase (EC 1.2.1.3, 1.1.1.70), encoded by HFBJIN_04055 or HFBJIN_10130 or HFBJIN_11770 or HFBJIN_13430 or HFBJIN_25270.
- H2O + NAD + 4-Trimethylammoniobutanal <=> 2 H+ + NADH + gamma-butyrobetaine in the cytosol. 4-Trimethylammoniobutanal:NAD+ 1-oxidoreductase (EC 1.2.1.47), encoded by HFBJIN_04055 or HFBJIN_10130 or HFBJIN_11770 or HFBJIN_13430 or HFBJIN_25270.
- H2O + NAD + Protocatechuatealdehyde <=> 2 H+ + NADH + Homoprotocatechuate in the cytosol. 3,4-Dihydroxyphenylacetaldehyde:NAD+ oxidoreductase (EC 1.2.1.29), encoded by HFBJIN_04055 or HFBJIN_10130 or HFBJIN_11770 or HFBJIN_13430 or HFBJIN_25270.
- H2O + NAD + 3-Oxo-2-methylpropanoate <=> 2 H+ + NADH + Methylmalonate in the cytosol. (S)-Methylmalonate semialdehyde:NAD+ oxidoreductase (EC 1.2.1.3, 1.1.1.70), encoded by HFBJIN_04055 or HFBJIN_10130 or HFBJIN_11770 or HFBJIN_13430 or HFBJIN_25270.
- H2O + NAD + Imidazole acetaldehyde <=> 2 H+ + NADH + 4-Imidazoleacetate in the cytosol. Imidazole acetaldehyde:NAD+ oxidoreductase (EC 1.2.1.3, 1.1.1.70), encoded by HFBJIN_04055 or HFBJIN_10130 or HFBJIN_11770 or HFBJIN_13430 or HFBJIN_25270.
- H2O + NAD + 3alpha,7alpha-Dihydroxy-5beta-cholestan-26-al <=> 2 H+ + NADH + 3alpha,7alpha-Dihydroxy-5beta-cholestanate in the cytosol. 3alpha,7alpha-Dihydroxy-5beta-cholestan-26-al:NAD+ oxidoreductase (EC 1.2.1.3, 1.1.1.70), encoded by HFBJIN_04055 or HFBJIN_10130 or HFBJIN_11770 or HFBJIN_13430 or HFBJIN_25270.
- H2O + NAD + 3,4-Dihydroxymandelaldehyde <=> 2 H+ + NADH + Dihydroxymandelic acid in the cytosol. 3,4-Dihydroxymandelaldehyde:NAD+ oxidoreductase (EC 1.2.1.5), encoded by HFBJIN_04055 or HFBJIN_10130 or HFBJIN_11770 or HFBJIN_13430 or HFBJIN_25270.
- H2O + NAD + 3-Methoxy-4-hydroxyphenylglycolaldehyde <=> 2 H+ + NADH + Vanillylmandelic acid in the cytosol. 3-Methoxy-4-hydroxyphenylglycolaldehyde:NAD+ oxidoreductase (EC 1.2.1.5), encoded by HFBJIN_04055 or HFBJIN_10130 or HFBJIN_11770 or HFBJIN_13430 or HFBJIN_25270.
- H2O + NAD + 5-Hydroxyindoleacetaldehyde <=> 2 H+ + NADH + 5-Hydroxyindoleacetate in the cytosol. 5-Hydroxyindoleacetaldehyde:NAD+ oxidoreductase (EC 1.2.1.3, 1.1.1.70), encoded by HFBJIN_04055 or HFBJIN_10130 or HFBJIN_11770 or HFBJIN_13430 or HFBJIN_25270.
- H2O + NAD + N4-Acetylaminobutanal <=> 2 H+ + NADH + 4-Acetamidobutanoate in the cytosol. N4-Acetylaminobutanal:NAD+ oxidoreductase (EC 1.2.1.3, 1.1.1.70), encoded by HFBJIN_04055 or HFBJIN_10130 or HFBJIN_11770 or HFBJIN_13430 or HFBJIN_25270.
- H2O + NAD + 2-Chloroethanal <=> 2 H+ + NADH + Chloroacetic acid in the cytosol. Chloroacetaldehyde:NAD+ oxidoreductase (EC 1.2.1.3, 1.1.1.70), encoded by HFBJIN_04055 or HFBJIN_10130 or HFBJIN_11770 or HFBJIN_13430 or HFBJIN_25270.
- H2O + NAD + Perillaldehyde <=> 2 H+ + NADH + Perillic acid in the cytosol. Aldehyde:NAD+ oxidoreductase (EC 1.2.1.3, 1.1.1.70), encoded by HFBJIN_04055 or HFBJIN_10130 or HFBJIN_11770 or HFBJIN_13430 or HFBJIN_25270.
- H2O + NAD + octanal <=> 2 H+ + NADH + octanoate in the cytosol. 1-octanal dehydrogenase (NAD+) (EC 1.2.1.3, 1.1.1.70), encoded by HFBJIN_04055 or HFBJIN_10130 or HFBJIN_11770 or HFBJIN_13430 or HFBJIN_25270.
- H2O + NAD + 1-Octanal <=> 2 H+ + NADH + octanoate in the cytosol. fatty aldehyde dehydrogenase (EC 1.2.1.3, 1.1.1.70), encoded by HFBJIN_04055 or HFBJIN_10130 or HFBJIN_11770 or HFBJIN_13430 or HFBJIN_25270.
- H2O + NAD + 3-Butyn-1-al <=> 2 H+ + NADH + 3-Butynoate in the cytosol. 3-Butyn-1-al:NAD+ oxidoreductase (EC 1.2.1.3, 1.1.1.70), encoded by HFBJIN_04055 or HFBJIN_10130 or HFBJIN_11770 or HFBJIN_13430 or HFBJIN_25270.

Subsystem: alkane oxidation